Vitamin B2 metabolism in Streptococcus mutans TCI 30
Subsystem of AGORA2 Streptococcus mutans TCI 30, a genome-scale metabolic model of Streptococcus mutans TCI 30, version 2.01. It holds 6 reactions and 12 genes.

reaction | equation | compartment | EC | gene rule | PMID
Ferroxidase | 4 Fe2+ + 4 proton + O2 -> 4 Fe3+ + 2 Water | cytosol | 1.16.3.1 | KCK_RS0102440 | -
GTP diphosphokinase | ATP + GTP -> AMP + Guanosine 3-diphosphate 5-triphosphate + proton | cytosol | 2.7.6.5 | KCK_RS0109065 or (KCK_RS0104730 or KCK_RS0104130 or yjbM [WP_002262292.1]) | -
5-Nucleotidase (dTMP) | Water + NMN -> hydrogenphosphate + N-Ribosylnicotinamide | cytosol | 3.1.3.35, 3.1.3.5, 3.1.3.89 | KCK_RS0105470 or WP_019320717.1 or WP_032528057.1 | -
Riboflavin Kinase | ATP + Riboflavin -> ADP + FMN + proton | cytosol | 2.7.1.26 | KCK_RS0105190 and KCK_RS0105190 | -
FMN Adenylyltransferase | ATP + FMN + proton -> Flavin adenine dinucleotide oxidized + Diphosphate | cytosol | 2.7.7.2 | KCK_RS0105190 and KCK_RS0105190 | -
FMN reductase | FMN + proton + Nicotinamide adenine dinucleotide - reduced -> Reduced FMN + Nicotinamide adenine dinucleotide | cytosol | 1.5.1.29 | WP_002269739.1 or I6L88_RS09460 [WP_002263481.1] or I6L88_RS03975 [WP_002262251.1] | -